Achromobacter xylosoxidans GCA_016403305.1 (cristalzucsd/Achromobacter_xylosoxidans): Oxidative Phosphorylation
Organism: Achromobacter xylosoxidans
31 reactions and 74 genes.
The model file names no subsystems; reactions are grouped by the subsystem or pathway that their identifiers have in BiGG, VMH, KEGG or MetaCyc, so a group may be only a fragment of its pathway.

reaction | equation | compartment | EC | gene rule | PMID
Glycerol-3-phosphate dehydrogenase (ubiquinone-8) | Glycerol 3-phosphate + Ubiquinone-8 -> Dihydroxyacetone phosphate + Ubiquinol-8 | cytoplasm | - | G_QQE58165__46__1 or G_QQE59243__46__1 | -
Thioredoxin reductase (NADPH) | H+ + Oxidized thioredoxin + NADPH -> NADP+ + Reduced thioredoxin | cytoplasm | 1.8.1.9, 1.6.4.5 | G_QQE55801__46__1 or G_QQE56632__46__1 or G_QQE58184__46__1 or G_QQE58215__46__1 | -
NADH dehydrogenase (ubiquinone-8 ) | H+ + Ubiquinone-8 + NADH -> NAD+ + Ubiquinol-8 | cytoplasm | - | G_QQE54672__46__1 or (G_QQE56744__46__1 and G_QQE56745__46__1 and G_QQE56746__46__1 and G_QQE56747__46__1 and G_QQE56748__46__1 and G_QQE56749__46__1 and G_QQE56750__46__1 and G_QQE56751__46__1 and G_QQE56752__46__1 and G_QQE56753__46__1 and G_QQE56754__46__1 and G_QQE56755__46__1 and G_QQE56756__46__1) | -
NAD(P) transhydrogenase (periplasm) | 2 H+ [periplasm] + NADP+ [cytoplasm] + NADH [cytoplasm] -> 2 H+ [cytoplasm] + NAD+ [cytoplasm] + NADPH [cytoplasm] | several | 1.6.1.1 | G_QQE57245__46__1 and G_QQE57247__46__1 | -
ATP synthase (four protons for one ATP) (periplasm) | 4 H+ [periplasm] + ADP [cytoplasm] + Phosphate [cytoplasm] <-> 3 H+ [cytoplasm] + ATP [cytoplasm] + H2O [cytoplasm] | several | 3.6.3.14 | G_QQE55822__46__1 and G_QQE55822__46__1 and G_QQE55822__46__1 and G_QQE55825__46__1 and G_QQE55826__46__1 and G_QQE55826__46__1 and (G_QQE55828__46__1 or G_QQE55828__46__1) and G_QQE55829__46__1 | -
Cytochrome oxidase bd (ubiquinol-8: 2 protons) (periplasm) | 2 H+ [cytoplasm] + 0.5 O2 [cytoplasm] + Ubiquinol-8 [cytoplasm] -> 2 H+ [periplasm] + H2O [cytoplasm] + Ubiquinone-8 [cytoplasm] | several | - | (G_QQE56453__46__1 or G_QQE54786__46__1 or G_QQE55141__46__1) and (G_QQE56454__46__1 or G_QQE54787__46__1 or G_QQE55140__46__1) and G_QQE55139__46__1 | -
L-Lactate dehydrogenase (ubiquinone) | Ubiquinone-8 + L-Lactate -> Ubiquinol-8 + Pyruvate | cytoplasm | 1.1.2.3 | G_QQE55468__46__1 or G_QQE57830__46__1 or G_QQE58348__46__1 or G_QQE59009__46__1 or G_QQE54977__46__1 or G_QQE55167__46__1 | -
Pyruvate oxidase | H2O + Ubiquinone-8 + Pyruvate -> Acetate + Ubiquinol-8 + CO2 | cytoplasm | - | G_QQE54586__46__1 | -
NADPH Quinone Reductase (Ubiquinone-8) | H+ + Ubiquinone-8 + NADPH -> Ubiquinol-8 + NADP+ | cytoplasm | - | G_QQE56754__46__1 or G_QQE58200__46__1 or G_QQE56756__46__1 or G_QQE56755__46__1 | -
Polyphosphate kinase | ATP + Diphosphate -> Inorganic triphosphate + ADP | cytoplasm | - | G_QQE60093__46__1 | -
Polyphosphate kinase | Phosphate + ATP -> ADP + Diphosphate | cytoplasm | - | G_QQE60093__46__1 | -
Quinol monooxygenase (Ubiquinol-8) | 2 O2 + Ubiquinol-8 -> 2 H+ + 2 Superoxide anion + Ubiquinone-8 | cytoplasm | - | - | -
Hydrogenase (ubiquinone-8: 2 protons) (periplasm) | 2 H+ [cytoplasm] + Ubiquinone-8 [cytoplasm] + Hydrogen [cytoplasm] -> 2 H+ [periplasm] + Ubiquinol-8 [cytoplasm] | several | - | G_QQE56744__46__1 or G_QQE56744__46__1 | -
NADH dehydrogenase (ubiquinone-8 & 3 protons) (periplasm) | 4 H+ [cytoplasm] + Ubiquinone-8 [cytoplasm] + NADH [cytoplasm] -> 3 H+ [periplasm] + NAD+ [cytoplasm] + Ubiquinol-8 [cytoplasm] | several | 1.6.5.3 | G_QQE56861__46__1 | -
NAD transhydrogenase | NAD+ + NADPH -> NADP+ + NADH | cytoplasm | 1.6.1.3, 1.6.1.2, 1.6.1.1 | G_QQE57245__46__1 and G_QQE57246__46__1 and G_QQE57247__46__1 | -
Formate dehydrogenase (quinone-8) (periplasm) | 2 H+ [cytoplasm] + Formate [periplasm] + Ubiquinone-8 [cytoplasm] -> H+ [periplasm] + Ubiquinol-8 [cytoplasm] + CO2 [periplasm] | several | - | G_QQE55771__46__1 and (G_QQE55772__46__1 or G_QQE55772__46__1) and G_QQE55773__46__1 | -
Crotonobetaine-CoA Ligase | Crotonobetaine + ATP + CoA -> ADP + Phosphate + Crotonobetainyl-CoA | cytoplasm | - | G_QQE58564__46__1 | -
Carnityl-CoA dehydratse | L-Carnitinyl-CoA <-> H2O + Crotonobetainyl-CoA | cytoplasm | 4.2.1.149 | G_QQE56337__46__1 | -
D-Carnitine-CoA Ligase | ATP + D-Carnitine + CoA -> ADP + Phosphate + D-carnitinyl-CoA | cytoplasm | - | G_QQE58564__46__1 | -
Carnitine-CoA racemase | L-Carnitinyl-CoA <-> D-carnitinyl-CoA | cytoplasm | 5.1.1 | G_QQE56337__46__1 | -
Carnitine-CoA Ligase | ATP + L-Carnitine + CoA -> ADP + Phosphate + L-Carnitinyl-CoA | cytoplasm | - | G_QQE58564__46__1 | -
Glucose dehydrogenase (ubiquinone-8 as acceptor) (periplasm) | H2O [periplasm] + D-Glucose [periplasm] + Ubiquinone-8 [cytoplasm] -> H+ [periplasm] + D-Gluconate [periplasm] + Ubiquinol-8 [cytoplasm] | several | - | G_QQE58335__46__1 | -
D-lactate dehydrogenase | Ubiquinone-8 + D-Lactate -> Ubiquinol-8 + Pyruvate | cytoplasm | - | G_QQE54722__46__1 | -
Cytochrome oxidase bo3 (ubiquinol-8: 4 protons) (periplasm) | 4 H+ [cytoplasm] + 0.5 O2 [cytoplasm] + Ubiquinol-8 [cytoplasm] -> 4 H+ [periplasm] + H2O [cytoplasm] + Ubiquinone-8 [cytoplasm] | several | - | (G_QQE60346__46__1 or G_QQE54524__46__1) and (G_QQE60345__46__1 or G_QQE60345__46__1 or G_QQE54523__46__1) and (G_QQE60347__46__1 or G_QQE54525__46__1) and (G_QQE54526__46__1 or G_QQE60348__46__1) | -
Succinate dehydrogenase (irreversible) | Ubiquinone-8 + Succinate -> Ubiquinol-8 + Fumarate | cytoplasm | - | G_QQE56947__46__1 and G_QQE56948__46__1 and G_QQE56945__46__1 and G_QQE56946__46__1 and G_QQE56949__46__1 and G_QQE55035__46__1 | -
Nitrite Reductase (NADH) | 5 H+ + 3 NADH + Nitrite -> 3 NAD+ + Ammonium + 2 H2O | cytoplasm | 1.7.1.4, 1.7.1.15 | G_QQE54547__46__1 and G_QQE54548__46__1 | -
Hydrogenase (Demethylmenaquinone-8: 2 protons) (periplasm) | 2 H+ [cytoplasm] + 2-Demethylmenaquinone 8 [cytoplasm] + Hydrogen [cytoplasm] -> 2 H+ [periplasm] + 2-Demethylmenaquinol 8 [cytoplasm] | several | 1.18.99.1 | G_QQE57849__46__1 | -
Dimethyl sulfoxide reductase (Demethylmenaquinol 8) | 2-Demethylmenaquinol 8 + Dimethyl sulfoxide -> 2-Demethylmenaquinone 8 + H2O + Dimethyl sulfide | cytoplasm | - | G_QQE57849__46__1 and G_QQE57850__46__1 and G_QQE57851__46__1 | -
Glycerol-3-phosphate dehydrogenase (demethylmenaquinone-8) | Glycerol 3-phosphate + 2-Demethylmenaquinone 8 -> Dihydroxyacetone phosphate + 2-Demethylmenaquinol 8 | cytoplasm | 1.1.99.5 | G_QQE55130__46__1 | -
Trimethylamine N-oxide reductase (demethylmenaquinol 8) (periplasm) | H+ [periplasm] + Trimethylamine N-oxide [periplasm] + 2-Demethylmenaquinol 8 [cytoplasm] -> H2O [periplasm] + Trimethylamine [periplasm] + 2-Demethylmenaquinone 8 [cytoplasm] | several | - | G_QQE57847__46__1 and G_QQE57846__46__1 | -
Dimethyl sulfoxide reductase (Demethylmenaquinol 8) (periplasm) | Dimethyl sulfoxide [periplasm] + 2-Demethylmenaquinol 8 [cytoplasm] -> H2O [periplasm] + Dimethyl sulfide [periplasm] + 2-Demethylmenaquinone 8 [cytoplasm] | several | - | G_QQE57846__46__1 and G_QQE57847__46__1 | -

Genes: G_QQE58165__46__1, G_QQE59243__46__1, G_QQE56337__46__1, G_QQE55801__46__1, G_QQE56632__46__1, G_QQE58184__46__1, G_QQE58215__46__1, G_QQE54672__46__1, G_QQE56744__46__1, G_QQE56745__46__1, G_QQE56746__46__1, G_QQE56747__46__1, G_QQE56748__46__1, G_QQE56749__46__1, G_QQE56750__46__1, G_QQE56751__46__1, G_QQE56752__46__1, G_QQE56753__46__1, G_QQE56754__46__1, G_QQE56755__46__1, G_QQE56756__46__1, G_QQE57245__46__1, G_QQE57247__46__1, G_QQE55822__46__1, G_QQE55825__46__1, G_QQE55826__46__1, G_QQE55828__46__1, G_QQE55829__46__1, G_QQE56453__46__1, G_QQE54786__46__1, G_QQE55141__46__1, G_QQE56454__46__1, G_QQE54787__46__1, G_QQE55140__46__1, G_QQE55139__46__1, G_QQE55468__46__1, G_QQE57830__46__1, G_QQE58348__46__1, G_QQE59009__46__1, G_QQE54977__46__1, G_QQE55167__46__1, G_QQE58200__46__1, G_QQE60093__46__1, G_QQE57849__46__1, G_QQE56861__46__1, G_QQE57246__46__1, G_QQE55771__46__1, G_QQE55772__46__1, G_QQE55773__46__1, G_QQE55130__46__1, G_QQE58564__46__1, G_QQE58335__46__1, G_QQE54722__46__1, G_QQE60346__46__1, G_QQE54524__46__1, G_QQE60345__46__1, G_QQE54523__46__1, G_QQE60347__46__1, G_QQE54525__46__1, G_QQE54526__46__1, G_QQE60348__46__1, G_QQE54586__46__1, G_QQE57850__46__1, G_QQE57851__46__1, G_QQE56947__46__1, G_QQE56948__46__1, G_QQE56945__46__1, G_QQE56946__46__1, G_QQE56949__46__1, G_QQE55035__46__1, G_QQE54547__46__1, G_QQE54548__46__1, G_QQE57847__46__1, G_QQE57846__46__1